One subsystem of AGORA2 Bacillus megaterium QM B1551, a genome-scale metabolic model of Bacillus megaterium QM B1551, version 2.01: 144 reactions and 38 genes (part 2 of 2).

73. 3-oxoacyl-[acyl-carrier-protein] reductase (n-C14:0), EC 1.1.1.100
   3-Oxotetradecanoyl-[acyl-carrier protein] + H+ + NADPH ⇌ (R)-3-Hydroxytetradecanoyl-[acyl-carrier protein] + NADP+  (cytosol)
   Genes: BMQ_RS26310 or BMQ_RS16755 or BMQ_RS13250 or BMQ_RS06410 or BMQ_RS20340 or BMQ_RS08845 or BMQ_RS03145 or BMQ_RS09870 or BMQ_RS07990 or BMQ_RS13245 or BMQ_RS10670 or BMQ_RS27365 or BMQ_RS06210 or BMQ_RS10440 or BMQ_RS16525

74. enoyl-[acyl-carrier-protein] reductase (NADPH) (n-C12:0), EC 1.3.1.10
   H+ + NADPH + trans-Dodec-2-enoyl-[acyl-carrier protein] → Dodecanoyl-ACP (n-C12:0ACP) + NADP+  (cytosol)
   Genes: BMQ_RS02005

75. 12mttritec2eACP[c][e]:nad[c]P+ oxidoreductase (A-specific), EC 1.3.1.10
   12-methyl-trans-tridec-2-enoyl-ACP + H+ + NADPH → 12-methyl-tridecanoyl-ACP + NADP+  (cytosol)
   Genes: BMQ_RS02005

76. 12-methyl-tridecanoyl-ACPmalonyl-[acyl-carrier-protein] C-acyltransferase (decarboxylating), EC 2.3.1.41
   12-methyl-tridecanoyl-ACP + H+ + Malonyl-[acyl-carrier protein] → 14-methyl-3-oxo-pentadecanoyl-ACP + acyl carrier protein + CO2  (cytosol)
   Genes: (BMQ_RS10385 or BMQ_RS27190 or BMQ_RS03430) and (BMQ_RS27420 or BMQ_RS03435 or BMQ_RS26290)

77. 14-methyl-3-oxo-pentadecanoyl-ACPNADP+ oxidoreductase, EC 1.1.1.100
   14-methyl-3-oxo-pentadecanoyl-ACP + H+ + NADPH ⇌ 14-methyl-3-hydroxy-pentadecanoyl-ACP + NADP+  (cytosol)
   Genes: BMQ_RS13250 or BMQ_RS20340 or BMQ_RS06410 or BMQ_RS16755 or BMQ_RS26310 or BMQ_RS03145 or BMQ_RS08845 or BMQ_RS13245 or BMQ_RS07990 or BMQ_RS10670 or BMQ_RS06210 or BMQ_RS27365 or BMQ_RS09870 or BMQ_RS16525 or BMQ_RS10440

78. 12-methyl-trans-tridec-2-enoyl-ACPNAD+ oxidoreductase (A-specific), EC 1.3.1.9
   12-methyl-trans-tridec-2-enoyl-ACP + H+ + NADH → 12-methyl-tridecanoyl-ACP + NAD+  (cytosol)
   Genes: BMQ_RS16210 or BMQ_RS26330

79. enoyl-[acyl-carrier-protein] reductase (NADH) (n-C14:0), EC 1.3.1.9
   H+ + NADH + trans-Tetradec-2-enoyl-[acyl-carrier protein] → Myristoyl-ACP (n-C14:0ACP) + NAD+  (cytosol)
   Genes: BMQ_RS26330 or BMQ_RS16210

80. 3-oxoacyl-[acyl-carrier-protein] synthase (n-C16:0), EC 2.3.1.41
   H+ + Malonyl-[acyl-carrier protein] + Myristoyl-ACP (n-C14:0ACP) → 3-Oxohexadecanoyl-[acyl-carrier protein] + acyl carrier protein + CO2  (cytosol)
   Genes: (BMQ_RS03435 or BMQ_RS26290 or BMQ_RS27420) and (BMQ_RS03430 or BMQ_RS27190 or BMQ_RS10385)

81. 3-oxoacyl-[acyl-carrier-protein] reductase (n-C16:0), EC 1.1.1.100
   3-Oxohexadecanoyl-[acyl-carrier protein] + H+ + NADPH ⇌ R-3-hydroxypalmitoyl-[acyl-carrier protein] + NADP+  (cytosol)
   Genes: BMQ_RS16525 or BMQ_RS10440 or BMQ_RS07990 or BMQ_RS13245 or BMQ_RS10670 or BMQ_RS27365 or BMQ_RS06210 or BMQ_RS09870 or BMQ_RS03145 or BMQ_RS08845 or BMQ_RS13250 or BMQ_RS06410 or BMQ_RS20340 or BMQ_RS16755 or BMQ_RS26310

82. enoyl-[acyl-carrier-protein] reductase (NADPH) (n-C14:0), EC 1.3.1.10
   H+ + NADPH + trans-Tetradec-2-enoyl-[acyl-carrier protein] → Myristoyl-ACP (n-C14:0ACP) + NADP+  (cytosol)
   Genes: BMQ_RS02005

83. 14mtpentdec2eACP[c][e]:nad[c]P+ oxidoreductase (A-specific), EC 1.3.1.10
   14-methyl-trans-pentadec-2-enoyl-ACP + H+ + NADPH → 14-methyl-pentadecanoyl-ACP + NADP+  (cytosol)
   Genes: BMQ_RS02005

84. 14-methyl-trans-pentadec-2-enoyl-ACPNAD+ oxidoreductase (A-specific), EC 1.3.1.9
   14-methyl-trans-pentadec-2-enoyl-ACP + H+ + NADH → 14-methyl-pentadecanoyl-ACP + NAD+  (cytosol)
   Genes: BMQ_RS16210 or BMQ_RS26330

85. enoyl-[acyl-carrier-protein] reductase (NADH) (n-C16:0), EC 1.3.1.9
   H+ + NADH + trans-Hexadec-2-enoyl-[acyl-carrier protein] → NAD+ + Palmitoyl-ACP (n-C16:0ACP)  (cytosol)
   Genes: BMQ_RS16210 or BMQ_RS26330

86. 3-oxoacyl-[acyl-carrier-protein] synthase (n-C18:0), EC 2.3.1.41
   H+ + Malonyl-[acyl-carrier protein] + Palmitoyl-ACP (n-C16:0ACP) → 3-Oxooctadecanoyl-[acyl-carrier protein] + acyl carrier protein + CO2  (cytosol)
   Genes: (BMQ_RS03435 or BMQ_RS26290 or BMQ_RS27420) and (BMQ_RS10385 or BMQ_RS27190 or BMQ_RS03430)

87. 3-oxoacyl-[acyl-carrier-protein] reductase (n-C18:0), EC 1.1.1.100
   3-Oxooctadecanoyl-[acyl-carrier protein] + H+ + NADPH ⇌ (R)-3-Hydroxyoctadecanoyl-[acyl-carrier protein] + NADP+  (cytosol)
   Genes: BMQ_RS13245 or BMQ_RS10670 or BMQ_RS07990 or BMQ_RS27365 or BMQ_RS06210 or BMQ_RS09870 or BMQ_RS10440 or BMQ_RS16525 or BMQ_RS13250 or BMQ_RS06410 or BMQ_RS20340 or BMQ_RS26310 or BMQ_RS16755 or BMQ_RS03145 or BMQ_RS08845

88. enoyl-[acyl-carrier-protein] reductase (NADPH) (n-C16:0), EC 1.3.1.10
   H+ + NADPH + trans-Hexadec-2-enoyl-[acyl-carrier protein] → NADP+ + Palmitoyl-ACP (n-C16:0ACP)  (cytosol)
   Genes: BMQ_RS02005

89. enoyl-[acyl-carrier-protein] reductase (NADH) (n-C18:0), EC 1.3.1.9
   H+ + NADH + trans-octadec-2-enoyl-[acyl-carrier protein] → NAD+ + Octadecanoyl-ACP (n-C18:0ACP)  (cytosol)
   Genes: BMQ_RS26330 or BMQ_RS16210

90. enoyl-[acyl-carrier-protein] reductase (NADPH) (n-C18:0), EC 1.3.1.10
   H+ + NADPH + trans-octadec-2-enoyl-[acyl-carrier protein] → NADP+ + Octadecanoyl-ACP (n-C18:0ACP)  (cytosol)
   Genes: BMQ_RS02005

91. enoyl-[acyl-carrier-protein] reductase (NADH) (n-C4:0), EC 1.3.1.9
   But-2-enoyl-[acyl-carrier protein] + H+ + NADH → Butyryl-ACP (n-C4:0ACP) + NAD+  (cytosol)
   Genes: BMQ_RS16210 or BMQ_RS26330

92. 3-oxoacyl-[acyl-carrier-protein] synthase (n-C6:0), EC 2.3.1.41
   Butyryl-ACP (n-C4:0ACP) + H+ + Malonyl-[acyl-carrier protein] → 3-Oxohexanoyl-[acyl-carrier protein] + acyl carrier protein + CO2  (cytosol)
   Genes: (BMQ_RS27420 or BMQ_RS03435 or BMQ_RS26290) and (BMQ_RS10385 or BMQ_RS27190 or BMQ_RS03430)

93. 3-oxoacyl-[acyl-carrier-protein] reductase (n-C6:0), EC 1.1.1.100
   3-Oxohexanoyl-[acyl-carrier protein] + H+ + NADPH ⇌ (R)-3-Hydroxyhexanoyl-[acyl-carrier protein] + NADP+  (cytosol)
   Genes: BMQ_RS08845 or BMQ_RS03145 or BMQ_RS26310 or BMQ_RS16755 or BMQ_RS13250 or BMQ_RS06410 or BMQ_RS20340 or BMQ_RS16525 or BMQ_RS10440 or BMQ_RS09870 or BMQ_RS13245 or BMQ_RS10670 or BMQ_RS07990 or BMQ_RS27365 or BMQ_RS06210

94. enoyl-[acyl-carrier-protein] reductase (NADPH) (n-C4:0), EC 1.3.1.10
   But-2-enoyl-[acyl-carrier protein] + H+ + NADPH → Butyryl-ACP (n-C4:0ACP) + NADP+  (cytosol)
   Genes: BMQ_RS02005

95. 4mtpent2eACP[c][e]:nad[c]P+ oxidoreductase (A-specific), EC 1.3.1.10
   4-methyl-trans-pent-2-enoyl-ACP + H+ + NADPH → 4-methyl-pentanoyl-ACP + NADP+  (cytosol)
   Genes: BMQ_RS02005

96. 4-methyl-pentanoyl-ACPmalonyl-[acyl-carrier-protein] C-acyltransferase (decarboxylating), EC 2.3.1.41
   4-methyl-pentanoyl-ACP + H+ + Malonyl-[acyl-carrier protein] → 6-methyl-3-oxo-heptanoyl-ACP + acyl carrier protein + CO2  (cytosol)
   Genes: (BMQ_RS03430 or BMQ_RS27190 or BMQ_RS10385) and (BMQ_RS27420 or BMQ_RS03435 or BMQ_RS26290)

97. 6-methyl-3-oxo-heptanoyl-ACPNADP+ oxidoreductase, EC 1.1.1.100
   6-methyl-3-oxo-heptanoyl-ACP + H+ + NADPH ⇌ 6-methyl-3-hydroxy-heptanoyl-ACP + NADP+  (cytosol)
   Genes: BMQ_RS03145 or BMQ_RS08845 or BMQ_RS20340 or BMQ_RS06410 or BMQ_RS13250 or BMQ_RS16755 or BMQ_RS26310 or BMQ_RS16525 or BMQ_RS10440 or BMQ_RS06210 or BMQ_RS27365 or BMQ_RS13245 or BMQ_RS10670 or BMQ_RS07990 or BMQ_RS09870

98. 4-methyl-trans-pent-2-enoyl-ACPNAD+ oxidoreductase (A-specific), EC 1.3.1.9
   4-methyl-trans-pent-2-enoyl-ACP + H+ + NADH → 4-methyl-pentanoyl-ACP + NAD+  (cytosol)
   Genes: BMQ_RS26330 or BMQ_RS16210

99. enoyl-[acyl-carrier-protein] reductase (NADH) (n-C6:0), EC 1.3.1.9
   H+ + NADH + trans-Hex-2-enoyl-[acyl-carrier protein] → Hexanoyl-ACP (n-C6:0ACP) + NAD+  (cytosol)
   Genes: BMQ_RS26330 or BMQ_RS16210

100. 3-oxoacyl-[acyl-carrier-protein] synthase (n-C8:0), EC 2.3.1.41
   H+ + Hexanoyl-ACP (n-C6:0ACP) + Malonyl-[acyl-carrier protein] → 3-Oxooctanoyl-[acyl-carrier protein] + acyl carrier protein + CO2  (cytosol)
   Genes: (BMQ_RS10385 or BMQ_RS27190 or BMQ_RS03430) and (BMQ_RS27420 or BMQ_RS03435 or BMQ_RS26290)

101. 3-oxoacyl-[acyl-carrier-protein] reductase (n-C8:0), EC 1.1.1.100
   3-Oxooctanoyl-[acyl-carrier protein] + H+ + NADPH ⇌ (R)-3-Hydroxyoctanoyl-[acyl-carrier protein] + NADP+  (cytosol)
   Genes: BMQ_RS03145 or BMQ_RS08845 or BMQ_RS13250 or BMQ_RS06410 or BMQ_RS20340 or BMQ_RS16755 or BMQ_RS26310 or BMQ_RS16525 or BMQ_RS10440 or BMQ_RS10670 or BMQ_RS13245 or BMQ_RS07990 or BMQ_RS27365 or BMQ_RS06210 or BMQ_RS09870

102. enoyl-[acyl-carrier-protein] reductase (NADPH) (n-C6:0), EC 1.3.1.10
   H+ + NADPH + trans-Hex-2-enoyl-[acyl-carrier protein] → Hexanoyl-ACP (n-C6:0ACP) + NADP+  (cytosol)
   Genes: BMQ_RS02005

103. 6mthept2eACP[c][e]:nad[c]P+ oxidoreductase (A-specific), EC 1.3.1.10
   6-methyl-trans-hept-2-enoyl-ACP + H+ + NADPH → 6-methyl-heptanoyl-ACP + NADP+  (cytosol)
   Genes: BMQ_RS02005

104. 6-methyl-heptanoyl-ACPmalonyl-[acyl-carrier-protein] C-acyltransferase (decarboxylating), EC 2.3.1.41
   6-methyl-heptanoyl-ACP + H+ + Malonyl-[acyl-carrier protein] → 8-methyl-3-oxo-nonanoyl-ACP + acyl carrier protein + CO2  (cytosol)
   Genes: (BMQ_RS10385 or BMQ_RS27190 or BMQ_RS03430) and (BMQ_RS03435 or BMQ_RS26290 or BMQ_RS27420)

105. 8-methyl-3-oxo-nonanoyl-ACPNADP+ oxidoreductase, EC 1.1.1.100
   8-methyl-3-oxo-nonanoyl-ACP + H+ + NADPH ⇌ 8-methyl-3-hydroxy-nonanoyl-ACP + NADP+  (cytosol)
   Genes: BMQ_RS16525 or BMQ_RS10440 or BMQ_RS27365 or BMQ_RS06210 or BMQ_RS07990 or BMQ_RS13245 or BMQ_RS10670 or BMQ_RS09870 or BMQ_RS03145 or BMQ_RS08845 or BMQ_RS06410 or BMQ_RS20340 or BMQ_RS13250 or BMQ_RS16755 or BMQ_RS26310

106. 6-methyl-trans-hept-2-enoyl-ACPNAD+ oxidoreductase (A-specific), EC 1.3.1.9
   6-methyl-trans-hept-2-enoyl-ACP + H+ + NADH → 6-methyl-heptanoyl-ACP + NAD+  (cytosol)
   Genes: BMQ_RS16210 or BMQ_RS26330

107. enoyl-[acyl-carrier-protein] reductase (NADH) (n-C8:0), EC 1.3.1.9
   H+ + NADH + trans-Oct-2-enoyl-[acyl-carrier protein] → NAD+ + Octanoyl-ACP (n-C8:0ACP)  (cytosol)
   Genes: BMQ_RS16210 or BMQ_RS26330

108. 3-oxoacyl-[acyl-carrier-protein] synthase (n-C10:0), EC 2.3.1.41
   H+ + Malonyl-[acyl-carrier protein] + Octanoyl-ACP (n-C8:0ACP) → 3-Oxodecanoyl-[acyl-carrier protein] + acyl carrier protein + CO2  (cytosol)
   Genes: (BMQ_RS27190 or BMQ_RS10385 or BMQ_RS03430) and (BMQ_RS26290 or BMQ_RS03435 or BMQ_RS27420)

109. 3-oxoacyl-[acyl-carrier-protein] reductase (n-C10:0), EC 1.1.1.100
   3-Oxodecanoyl-[acyl-carrier protein] + H+ + NADPH ⇌ (R)-3-Hydroxydecanoyl-[acyl-carrier protein] + NADP+  (cytosol)
   Genes: BMQ_RS03145 or BMQ_RS08845 or BMQ_RS06410 or BMQ_RS20340 or BMQ_RS13250 or BMQ_RS26310 or BMQ_RS16755 or BMQ_RS10440 or BMQ_RS16525 or BMQ_RS27365 or BMQ_RS06210 or BMQ_RS07990 or BMQ_RS13245 or BMQ_RS10670 or BMQ_RS09870

110. enoyl-[acyl-carrier-protein] reductase (NADPH) (n-C8:0), EC 1.3.1.10
   H+ + NADPH + trans-Oct-2-enoyl-[acyl-carrier protein] → NADP+ + Octanoyl-ACP (n-C8:0ACP)  (cytosol)
   Genes: BMQ_RS02005

111. 8mtnon2eACP[c][e]:nad[c]P+ oxidoreductase (A-specific), EC 1.3.1.10
   8-methyl-trans-non-2-enoyl-ACP + H+ + NADPH → 8-methyl-nonanoyl-ACP + NADP+  (cytosol)
   Genes: BMQ_RS02005

112. 8-methyl-nonanoyl-ACPmalonyl-[acyl-carrier-protein] C-acyltransferase (decarboxylating), EC 2.3.1.41
   8-methyl-nonanoyl-ACP + H+ + Malonyl-[acyl-carrier protein] → 10-methyl-3-oxo-undecanoyl-ACP + acyl carrier protein + CO2  (cytosol)
   Genes: (BMQ_RS03435 or BMQ_RS26290 or BMQ_RS27420) and (BMQ_RS03430 or BMQ_RS10385 or BMQ_RS27190)

113. 10-methyl-3-oxo-undecanoyl-ACPNADP+ oxidoreductase, EC 1.1.1.100
   10-methyl-3-oxo-undecanoyl-ACP + H+ + NADPH ⇌ 10-methyl-3-hydroxy-undecanoyl-ACP + NADP+  (cytosol)
   Genes: BMQ_RS03145 or BMQ_RS08845 or BMQ_RS20340 or BMQ_RS06410 or BMQ_RS13250 or BMQ_RS26310 or BMQ_RS16755 or BMQ_RS16525 or BMQ_RS10440 or BMQ_RS06210 or BMQ_RS27365 or BMQ_RS07990 or BMQ_RS13245 or BMQ_RS10670 or BMQ_RS09870

114. 8-methyl-trans-non-2-enoyl-ACPNAD+ oxidoreductase (A-specific), EC 1.3.1.9
   8-methyl-trans-non-2-enoyl-ACP + H+ + NADH → 8-methyl-nonanoyl-ACP + NAD+  (cytosol)
   Genes: BMQ_RS26330 or BMQ_RS16210

115. 3-hydroxyacyl-CoA dehydratase (3-hydroxyisobutyryl-CoA), EC 4.2.1.17
   2-Methylprop-2-enoyl-CoA + H2O → (S)-3-Hydroxyisobutyryl-CoA  (cytosol)
   Genes: BMQ_RS20705 or BMQ_RS22845 or BMQ_RS02820 or BMQ_RS11545 or BMQ_RS11515 or BMQ_RS03005

116. 2-Methylprop-2-enoyl-CoA (2-Methylbut-2-enoyl-CoA), EC 4.2.1.17
   2-methylcrotonoyl-CoA(4-) + H2O ⇌ (2S,3S)-3-hydroxy-2-methylbutanoyl-CoA(4-)  (cytosol)
   Genes: BMQ_RS11545 or BMQ_RS11515 or BMQ_RS03005 or BMQ_RS22845 or BMQ_RS02820 or BMQ_RS20705

117. 3-hydroxyacyl-CoA dehydrogenase (2-Methylacetoacetyl-CoA), EC 1.1.1.35
   (2S,3S)-3-hydroxy-2-methylbutanoyl-CoA(4-) + NAD+ ⇌ 2-methylacetoacetyl-CoA(4-) + H+ + NADH  (cytosol)
   Genes: BMQ_RS11510 and unknown gene

118. Fatty-Acid- Coenzyme A Ligase (Tetradecanoate), EC 6.2.1.3
   ATP + CoA + tetradecanoate (n-C14:0) → AMP + Diphosphate + Tetradecanoyl-CoA (n-C14:0CoA)  (cytosol)
   Genes: BMQ_RS23790 or BMQ_RS08160 or BMQ_RS11500 or BMQ_RS22855 or BMQ_RS03000 or BMQ_RS12160 or BMQ_RS11975

119. C160 Fatty Acid Activation, EC 6.2.1.3
   ATP + CoA + Hexadecanoate (n-C16:0) → AMP + Palmitoyl-CoA (n-C16:0CoA) + Diphosphate  (cytosol)
   Genes: BMQ_RS23790 or BMQ_RS08160 or BMQ_RS11500 or BMQ_RS22855 or BMQ_RS03000 or BMQ_RS12160 or BMQ_RS11975

120. Fatty-Acid- Coenzyme A Ligase (Hexadecenoate)
   ATP + CoA + Hexadecenoate (n-C16:1) ⇌ AMP + Hexadecenoyl-CoA (n-C16:1CoA) + Diphosphate  (cytosol)
   Genes: BMQ_RS22855 or BMQ_RS11975 or BMQ_RS03000 or BMQ_RS12160 or BMQ_RS08160 or BMQ_RS23790 or BMQ_RS11500

121. C180 Fatty Acid Activation, EC 6.2.1.3
   ATP + CoA + octadecanoate (n-C18:0) → AMP + Diphosphate + Stearoyl-CoA (n-C18:0CoA)  (cytosol)
   Genes: BMQ_RS22855 or BMQ_RS11975 or BMQ_RS03000 or BMQ_RS12160 or BMQ_RS08160 or BMQ_RS23790 or BMQ_RS11500

122. C181 Fatty Acid Activation, EC 6.2.1.3
   ATP + CoA + octadecenoate (n-C18:1) → AMP + Octadecenoyl-CoA (n-C18:1CoA) + Diphosphate  (cytosol)
   Genes: BMQ_RS11975 or BMQ_RS12160 or BMQ_RS03000 or BMQ_RS22855 or BMQ_RS11500 or BMQ_RS08160 or BMQ_RS23790

123. fatty-acid--CoA ligase (ANTEISO15), EC 6.2.1.3
   ATP + CoA + Fatty acid (Anteiso-C15:0) ⇌ fa4coa,Anteiso-C15:0 CoA Anteisopentadecanoyl-CoA + AMP + Diphosphate  (cytosol)
   Genes: BMQ_RS11500 or BMQ_RS23790 or BMQ_RS08160 or BMQ_RS03000 or BMQ_RS12160 or BMQ_RS11975 or BMQ_RS22855

124. fatty-acid--CoA ligase (ANTEISO17), EC 6.2.1.3
   ATP + CoA + Fatty acid (Anteiso-C17:0) ⇌ fa12coa,Anteiso-C17:0 CoA Anteisoheptadecanoyl-CoA + AMP + Diphosphate  (cytosol)
   Genes: BMQ_RS11500 or BMQ_RS23790 or BMQ_RS08160 or BMQ_RS12160 or BMQ_RS03000 or BMQ_RS11975 or BMQ_RS22855

125. fatty-acid--CoA ligase (ISO14), EC 6.2.1.3
   ATP + CoA + Fatty acid (Iso-C14:0) ⇌ AMP + fa1coa,Iso-C14:0 CoA Isotetradecanoyl-CoA + Diphosphate  (cytosol)
   Genes: BMQ_RS23790 or BMQ_RS08160 or BMQ_RS11500 or BMQ_RS22855 or BMQ_RS03000 or BMQ_RS12160 or BMQ_RS11975

126. fatty-acid--CoA ligase (ISO15), EC 6.2.1.3
   ATP + CoA + Fatty acid (Iso-C15:0) ⇌ AMP + fa3coa,Iso-C15:0 CoA Isopentadecanoyl-CoA + Diphosphate  (cytosol)
   Genes: BMQ_RS11500 or BMQ_RS08160 or BMQ_RS23790 or BMQ_RS11975 or BMQ_RS03000 or BMQ_RS12160 or BMQ_RS22855

127. fatty-acid--CoA ligase (ISO16), EC 6.2.1.3
   ATP + CoA + Fatty acid (iso-C16:0) ⇌ AMP + fa6coa,Iso-C16:0 CoA Isohexadecanoyl-CoA + Diphosphate  (cytosol)
   Genes: BMQ_RS12160 or BMQ_RS03000 or BMQ_RS11975 or BMQ_RS22855 or BMQ_RS11500 or BMQ_RS23790 or BMQ_RS08160

128. fatty-acid--CoA ligase (ISO17), EC 6.2.1.3
   ATP + CoA + Fatty acid (Iso-C17:0) ⇌ AMP + fa11coa, Iso-C17:0 CoA Isoheptadecanoyl-CoA + Diphosphate  (cytosol)
   Genes: BMQ_RS11500 or BMQ_RS08160 or BMQ_RS23790 or BMQ_RS11975 or BMQ_RS12160 or BMQ_RS03000 or BMQ_RS22855

129. 3-hydroxyacyl-CoA dehydrogenase (acetoacetyl-CoA), EC 1.1.1.35
   Acetoacetyl-CoA + H+ + NADH ⇌ (S)-3-hydroxybutanoyl-CoA(4-) + NAD+  (cytosol)
   Genes: unknown gene and BMQ_RS11510

130. 3-hydroxyacyl-CoA dehydratase (3-hydroxybutanoyl-CoA), EC 4.2.1.17
   (S)-3-hydroxybutanoyl-CoA(4-) ⇌ crotonoyl-CoA(4-) + H2O  (cytosol)
   Genes: BMQ_RS11545 or BMQ_RS03005 or BMQ_RS11515 or BMQ_RS22845 or BMQ_RS02820 or BMQ_RS20705

131. 3-hydroxyacyl-CoA dehydrogenase (3-oxohexanoyl-CoA), EC 1.1.1.35
   3-Oxohexanoyl-CoA + H+ + NADH ⇌ (S)-3-Hydroxyhexanoyl-CoA + NAD+  (cytosol)
   Genes: BMQ_RS11510 and unknown gene

132. 3-hydroxyacyl-CoA dehydrogenase (3-oxooctanoyl-CoA), EC 1.1.1.35
   3-Oxooctanoyl-CoA + H+ + NADH ⇌ (S)-3-Hydroxyoctanoyl-CoA + NAD+  (cytosol)
   Genes: unknown gene and BMQ_RS11510

133. 3-hydroxyacyl-CoA dehydratase (3-hydroxyoctanoyl-CoA), EC 4.2.1.17
   (S)-3-Hydroxyoctanoyl-CoA ⇌ H2O + trans-Oct-2-enoyl-CoA  (cytosol)
   Genes: BMQ_RS20705 or BMQ_RS22845 or BMQ_RS02820 or BMQ_RS03005 or BMQ_RS11515 or BMQ_RS11545

134. 3-hydroxyacyl-CoA dehydrogenase (3-oxodecanoyl-CoA), EC 1.1.1.35
   3-Oxodecanoyl-CoA + H+ + NADH ⇌ (S)-3-Hydroxydecanoyl-CoA + NAD+  (cytosol)
   Genes: BMQ_RS11510 and unknown gene

135. 3-hydroxyacyl-CoA dehydratase (3-hydroxydecanoyl-CoA), EC 4.2.1.17
   (S)-3-Hydroxydecanoyl-CoA ⇌ trans-Dec-2-enoyl-CoA + H2O  (cytosol)
   Genes: BMQ_RS11545 or BMQ_RS11515 or BMQ_RS03005 or BMQ_RS22845 or BMQ_RS02820 or BMQ_RS20705

136. 3-hydroxyacyl-CoA dehydrogenase (3-oxododecanoyl-CoA), EC 1.1.1.35
   3-Oxododecanoyl-CoA + H+ + NADH ⇌ (S)-3-Hydroxydodecanoyl-CoA + NAD+  (cytosol)
   Genes: BMQ_RS11510 and unknown gene

137. 3-hydroxyacyl-CoA dehydratase (3-hydroxydodecanoyl-CoA), EC 4.2.1.17
   (S)-3-Hydroxydodecanoyl-CoA ⇌ trans-Dodec-2-enoyl-CoA + H2O  (cytosol)
   Genes: BMQ_RS20705 or BMQ_RS22845 or BMQ_RS02820 or BMQ_RS11545 or BMQ_RS11515 or BMQ_RS03005

138. 3-hydroxyacyl-CoA dehydrogenase (3-oxotetradecanoyl-CoA), EC 1.1.1.35
   3-Oxotetradecanoyl-CoA + H+ + NADH ⇌ (S)-3-Hydroxytetradecanoyl-CoA + NAD+  (cytosol)
   Genes: unknown gene and BMQ_RS11510

139. 3-hydroxyacyl-CoA dehydratase (3-hydroxytetradecanoyl-CoA), EC 4.2.1.17
   (S)-3-Hydroxytetradecanoyl-CoA ⇌ H2O + trans-Tetradec-2-enoyl-CoA  (cytosol)
   Genes: BMQ_RS22845 or BMQ_RS20705 or BMQ_RS02820 or BMQ_RS03005 or BMQ_RS11515 or BMQ_RS11545

140. 3-hydroxyacyl-CoA dehydrogenase (3-oxohexadecanoyl-CoA), EC 1.1.1.35
   3-oxopalmitoyl-CoA(4-) + H+ + NADH ⇌ (S)-3-Hydroxyhexadecanoyl-CoA + NAD+  (cytosol)
   Genes: unknown gene and BMQ_RS11510

141. 3-hydroxyacyl-CoA dehydratase (3-hydroxyhexadecanoyl-CoA), EC 4.2.1.17
   (S)-3-Hydroxyhexadecanoyl-CoA ⇌ H2O + trans-Hexadec-2-enoyl-CoA  (cytosol)
   Genes: BMQ_RS03005 or BMQ_RS11515 or BMQ_RS11545 or BMQ_RS02820 or BMQ_RS22845 or BMQ_RS20705

142. 3-hydroxyadipyl-CoA dehydrogenase (NADH), EC 1.1.1.35
   (3S)-3-Hydroxyadipyl-CoA + NAD+ → H+ + NADH + 3-Oxoadipyl-CoA  (cytosol)
   Genes: BMQ_RS11510 and unknown gene

143. beta-ketoacyl-ACP synthase, EC 2.3.1.41
   Acetyl-ACP + H+ + Malonyl-[acyl-carrier protein] → acyl carrier protein + Acetoacetyl-ACP + CO2  (cytosol)
   Genes: (BMQ_RS03430 or BMQ_RS27190 or BMQ_RS10385) and (BMQ_RS27420 or BMQ_RS03435 or BMQ_RS26290)

144. 3-oxoacyl-[acyl-carrier-protein] reductase (n-C4:0), EC 1.1.1.100
   Acetoacetyl-ACP + H+ + NADPH ⇌ (3R)-3-Hydroxyacyl-[acyl-carrier protein] + NADP+  (cytosol)
   Genes: BMQ_RS20340 or BMQ_RS06410 or BMQ_RS13250 or BMQ_RS16755 or BMQ_RS26310 or BMQ_RS03145 or BMQ_RS08845 or BMQ_RS27365 or BMQ_RS06210 or BMQ_RS07990 or BMQ_RS13245 or BMQ_RS10670 or BMQ_RS09870 or BMQ_RS16525 or BMQ_RS10440

Subsystem: Fatty acid synthesis